One subsystem of iHsaEC21_CLEAN_with_HMPV_VBOF (MSBIDynamics/HMPV-Host-VBOF), a genome-scale metabolic model of an organism or community that the file does not name: 27 reactions and 8 genes.
The model file names no subsystems; reactions are grouped by the subsystem or pathway that their identifiers have in BiGG, VMH, KEGG or MetaCyc, so a group may be only a fragment of its pathway.

- pentadecanoate + ATP + CoA <-> pentadecanoyl Coenzyme A + AMP + Diphosphate in the CCO-CYTOSOL. fatty-acid--CoA ligase, encoded by ACSL1 or ACSL3 or ACSL3 or 22305_AT2 or ACSL4 or 22305_AT1.
- Hexadecenoate (n-C16:1) + ATP + CoA <-> AMP + Hexadecenoyl-CoA (n-C16:1CoA) + Diphosphate in the CCO-CYTOSOL. fatty-acid--CoA ligase (hexadecenoate), encoded by ACSL1.
- heptadecanoate + ATP + CoA <-> heptadecanoyl coa + AMP + Diphosphate in the CCO-CYTOSOL. fatty-acid--CoA ligase, encoded by 22305_AT2 or ACSL3 or ACSL4 or 22305_AT1 or ACSL3 or ACSL1.
- vaccenic acid + ATP + CoA <-> AMP + Diphosphate + vaccenyl coenzyme A in the CCO-CYTOSOL. fatty-acid--CoA ligase, encoded by ACSL1.
- ATP + CoA + elaidic acid <-> AMP + trans-Octadec-2-enoyl-CoA + Diphosphate in the CCO-CYTOSOL. fatty-acid--CoA ligase, encoded by ACSL1.
- ATP + CoA + linoleate <-> AMP + Diphosphate + linoleoyl-CoA in the CCO-CYTOSOL. fatty-acid--CoA ligase (EC 6.2.1.3), encoded by ACSL1.
- linoelaidic acid (all trans C18:2) + ATP + CoA <-> linoelaidyl coenzyme A + AMP + Diphosphate in the CCO-CYTOSOL. fatty-acid--CoA ligase, encoded by ACSL1.
- gamma-linolenic acid + ATP + CoA <-> gamma-linolenoyl-CoA + AMP + Diphosphate in the CCO-CYTOSOL. fatty-acid--CoA ligase, encoded by ACSL1.
- alpha-Linolenic acid, C18:3, n-3 + ATP + CoA <-> alpha-Linolenoyl-CoA + Diphosphate + AMP in the CCO-CYTOSOL. fatty-acid--CoA ligase (EC 6.2.1.3), encoded by ACSL1.
- stearidonic acid C18:4, n-3 + ATP + CoA <-> stearidonyl coenzyme A + AMP + Diphosphate in the CCO-CYTOSOL. fatty-acid--CoA ligase, encoded by ACSL1.
- pristanic acid + ATP + CoA -> pristanoyl coa + AMP + Diphosphate in the CCO-CYTOSOL. fatty-acid--CoA ligase, encoded by SLC27A2.
- Arachidic acid + ATP + CoA <-> AMP + arachidyl coenzyme A + Diphosphate in the CCO-CYTOSOL. fatty-acid--CoA ligase, encoded by ACSL1.
- ATP + CoA + dihomo-gamma-linolenic acid (n-6) <-> AMP + dihomo-gamma-linolenyl coenzyme A + Diphosphate in the CCO-CYTOSOL. fatty-acid--CoA ligase, encoded by ACSL1.
- arachidonic acid + ATP + CoA <-> AMP + C20:4-CoA + Diphosphate in the CCO-CYTOSOL. fatty-acid--CoA ligase (EC 6.2.1.15), encoded by ACSL1.
- ATP + CoA + eicosatetranoic acid <-> AMP + eicosatetranoyl coenzyme A + Diphosphate in the CCO-CYTOSOL. fatty-acid--CoA ligase, encoded by ACSL1.
- timnodonic acid C20:5, n-3 + ATP + CoA <-> timnodonyl coenzyme A + AMP + Diphosphate in the CCO-CYTOSOL. fatty-acid--CoA ligase, encoded by ACSL1.
- adrenic acid + ATP + CoA <-> adrenyl coenzyme A + AMP + Diphosphate in the CCO-CYTOSOL. fatty-acid--CoA ligase, encoded by ACSL1.
- ATP + CoA + docosa-4,7,10,13,16-pentaenoic acid (n-6) <-> AMP + docosa-4,7,10,13,16-pentaenoyl coenzyme A + Diphosphate in the CCO-CYTOSOL. fatty-acid--CoA ligase, encoded by ACSL1.
- ATP + clupanodonic acid + CoA <-> AMP + clupanodonyl CoA + Diphosphate in the CCO-CYTOSOL. fatty-acid--CoA ligase, encoded by ACSL1.
- lignoceric acid + ATP + CoA <-> lignocericyl coenzyme A + AMP + Diphosphate in the CCO-CYTOSOL. fatty-acid--CoA ligase, encoded by ACSL1.
- nervonic acid + ATP + CoA <-> nervonyl coenzyme A + AMP + Diphosphate in the CCO-CYTOSOL. fatty-acid--CoA ligase, encoded by ACSL1.
- tetracosatetraenoic acid n-6 + ATP + CoA <-> tetracosatetraenoyl coenzyme A + AMP + Diphosphate in the CCO-CYTOSOL. fatty-acid--CoA ligase, encoded by ACSL1.
- tetracosapentaenoic acid, n-6 + ATP + CoA <-> tetracosapentaenoyl coenzyme A, n-6 + AMP + Diphosphate in the CCO-CYTOSOL. fatty-acid--CoA ligase, encoded by ACSL1.
- tetracosapentaenoic acid, n-3 + ATP + CoA <-> tetracosapentaenoyl coenzyme A, n-3 + AMP + Diphosphate in the CCO-CYTOSOL. fatty-acid--CoA ligase, encoded by ACSL1.
- tetracosahexaenoic acid, n-3 + ATP + CoA <-> tetracosahexaenoyl coenzyme A + AMP + Diphosphate in the CCO-CYTOSOL. fatty-acid--CoA ligase, encoded by ACSL1.
- hexacosanoate (n-C26:0) + ATP + CoA <-> Hexacosanoyl-CoA (n-C26:0CoA) + AMP + Diphosphate in the CCO-CYTOSOL. fatty-acid--CoA ligase (n-C26:0), encoded by ACSL1.
- 4 CoA + 3 FAD + trans-Hexadec-2-enoyl-CoA + 4 NAD+ + 4 H2O -> 4 Acetyl-CoA + 3 FADH2 + 4 H+ + 4 NADH + Octanoyl-CoA (n-C8:0CoA) in the CCO-MIT-LUM. Beta oxidation  fatty acid, encoded by ACADM or ACADS.

Genes: ACSL1, ACSL3, 22305_AT2, ACSL4, 22305_AT1, SLC27A2, ACADM, ACADS

Subsystem: Fatty acid activation